# Monobactam biosynthesis - Paenibacillus sp. 32O-W
KEGG pathway pow00261
Organism: Paenibacillus sp. 32O-W (Prokaryotes > Bacteria > Bacilli > Paenibacillus)
Genes are placed on KEGG's reference pathway by orthology. The organism may not use every step.
Class: Metabolism > Biosynthesis of other secondary metabolites

Reactions
* L-Aspartate => 4-Phospho-L-aspartate. ATP + L-Aspartate <=> ADP + 4-Phospho-L-aspartate (R00480, EC 2.7.2.4). Catalysed by aspartate kinase: IJ21_22090, IJ21_30220.
* Sulfate => Adenylyl sulfate. ATP + Sulfate <=> Diphosphate + Adenylyl sulfate (R00529, EC 2.7.7.4). Catalysed by sulfate adenylyltransferase: IJ21_07790.
* Pyruvate + L-Aspartate 4-semialdehyde => (2S,4S)-4-Hydroxy-2,3,4,5-tetrahydrodipicolinate. L-Aspartate 4-semialdehyde + Pyruvate <=> (2S,4S)-4-Hydroxy-2,3,4,5-tetrahydrodipicolinate + H2O (R10147, EC 4.3.3.7). Catalysed by 4-hydroxy-tetrahydrodipicolinate synthase: IJ21_22100, IJ21_27020.
* (2S,4S)-4-Hydroxy-2,3,4,5-tetrahydrodipicolinate => 2,3,4,5-Tetrahydrodipicolinate. 2,3,4,5-Tetrahydrodipicolinate + NAD+ + H2O <=> (2S,4S)-4-Hydroxy-2,3,4,5-tetrahydrodipicolinate + NADH + H+ (R04198, EC 1.17.1.8). Catalysed by 4-hydroxy-tetrahydrodipicolinate reductase: IJ21_24000.
* (2S,4S)-4-Hydroxy-2,3,4,5-tetrahydrodipicolinate => 2,3,4,5-Tetrahydrodipicolinate. 2,3,4,5-Tetrahydrodipicolinate + NADP+ + H2O <=> (2S,4S)-4-Hydroxy-2,3,4,5-tetrahydrodipicolinate + NADPH + H+ (R04199, EC 1.17.1.8). Catalysed by 4-hydroxy-tetrahydrodipicolinate reductase: IJ21_24000.

Other genes on the map
* IJ21_22080: aspartate-semialdehyde dehydrogenase [K00133; EC 1.2.1.11]
